Path2Models BMID000000140851: Propanoate metabolism
Organism: Bacillus amyloliquefaciens (strain FZB42)
25 reactions and 32 genes.
The model assigns no subsystems; reactions are grouped by the KEGG pathway of their KEGG reaction, so a group may be only a fragment of its pathway. Arrows are two-way because the pipeline did not curate directions.

- H(+) + acetoacetate <=> CO(2) + acetone in the intracellular. Acetoacetate carboxy-lyase (acetone-forming) (EC 4.1.1.4), encoded by RBAM_RS15195 [RBAM_030030].
- CoA + NAD(+) + (S)-methylmalonate semialdehyde <=> NADH(2-) + CO(2) + propionyl-CoA(4-) in the intracellular. (S)-Methylmalonate semialdehyde:NAD+ oxidoreductase (CoA-propanoylating) (EC 1.2.1.27), encoded by iolA [RBAM_036780].
- CoA + 3-oxopropanoate + NAD(+) <=> NADH(2-) + CO(2) + acetyl-CoA(4-) in the intracellular. 3-Oxopropanoate:NAD+ oxidoreductase (decarboxylating, CoA-acetylating) (EC 1.2.1.-, 1.2.1.18, 1.2.1.27), encoded by iolA [RBAM_036780].
- CoA + acetoacetyl-CoA(4-) <=> 2 acetyl-CoA(4-) in the intracellular. Acetyl-CoA:acetyl-CoA C-acetyltransferase (EC 2.3.1.16, 2.3.1.9), encoded by RBAM_RS05340 [RBAM_010530] or RBAM_RS11345 [RBAM_022450].
- CO(2) + acetyl-CoA(4-) + NADPH <=> CoA + 3-oxopropanoate + NADP(+) in the intracellular. 3-Oxopropanoate:NADP+ oxidoreductase (decarboxylating, CoA-acetylating) (EC 1.2.1.-, 1.2.1.18), encoded by iolA [RBAM_036780].
- 3-oxopropanoate + L-glutamate <=> beta-alanine zwitterion + 2-oxoglutarate in the intracellular. beta-alanine:2-oxoglutarate aminotransferase (EC 2.6.1.19, 2.6.1.55), encoded by RBAM_RS01020 [RBAM_002040] or gabT [RBAM_004150] or MetaCyc_GCM4_202_MONOMER or MetaCyc_GCM4_413_MONOMER.
- 3-oxopropanoate + L-alanine zwitterion <=> beta-alanine zwitterion + pyruvate in the intracellular. L-Alanine:3-oxopropanoate aminotransferase (EC 2.6.1.18), encoded by RBAM_RS01020 [RBAM_002040] or gabT [RBAM_004150].
- pyruvate + succinate(2-) <=> (2S,3R)-3-hydroxybutane-1,2,3-tricarboxylate in the intracellular. (2S,3R)-3-hydroxybutane-1,2,3-tricarboxylate pyruvate-lyase (succinate-forming) (EC 4.1.3.30), encoded by prpB [RBAM_022400] or MetaCyc_GCM4_2238_MONOMER.
- (2S,3R)-3-hydroxybutane-1,2,3-tricarboxylate <=> (Z)-but-2-ene-1,2,3-tricarboxylate + H2O in the intracellular. (2S,3R)-3-Hydroxybutane-1,2,3-tricarboxylate hydro-lyase (EC 4.2.1.99), encoded by MetaCyc_GCM4_1778_MONOMER.
- (2R,3S)-2-methylcitrate <=> (Z)-but-2-ene-1,2,3-tricarboxylate + H2O in the intracellular. 2-Hydroxybutane-1,2,3-tricarboxylate hydro-lyase (EC 4.2.1.79), encoded by RBAM_RS11325 [RBAM_022410].
- H(+) + malonyl-CoA(5-) + NADPH <=> CoA + 3-oxopropanoate + NADP(+) in the intracellular. 3-oxopropanoate:NADP+ oxidoreductase (CoA-malonylating) (EC 1.2.1.-, 1.2.1.18, 1.2.1.75), encoded by iolA [RBAM_036780].
- H(+) + malonyl-CoA(5-) + ADP + phosphate <=> acetyl-CoA(4-) + ATP + bicarbonate in the intracellular. Acetyl-CoA:carbon-dioxide ligase (ADP-forming) (EC 6.4.1.2), encoded by RBAM_RS09245 [RBAM_018360] or RBAM_RS09250 [RBAM_018370] or accC [RBAM_022670] or accB [RBAM_022680] or accA [RBAM_026250] or accD [RBAM_026260].
- H(+) + (S)-methylmalonyl-CoA(5-) + ADP + phosphate <=> ATP + bicarbonate + propionyl-CoA(4-) in the intracellular. Propanoyl-CoA:carbon-dioxide ligase (ADP-forming) (EC 6.4.1.3), encoded by RBAM_RS11225 [RBAM_022220].
- CoA + propanoyl phosphate <=> propionyl-CoA(4-) + phosphate in the intracellular. propanoyl-CoA:phosphate propanoyltransferase (EC 2.3.1.8, 2.3.1.n10), encoded by pta [RBAM_034850].
- H(+) + AMP + propionyl-CoA(4-) <=> CoA + propanoyl-AMP(1-) in the intracellular. Propionyladenylate:CoA propionyltransferase (EC 6.2.1.1, 6.2.1.17), encoded by mbcS [RBAM_026490] or acsA [RBAM_026800].
- H(+) + ATP + propionate <=> diphosphate(3-) + propanoyl-AMP(1-) in the intracellular. ATP:propanoate adenylyltransferase (EC 2.8.3.1, 6.2.1.1, 6.2.1.17), encoded by mbcS [RBAM_026490] or acsA [RBAM_026800].
- acetoacetate + acetyl-CoA(4-) <=> acetoacetyl-CoA(4-) + acetate in the intracellular. Acetoacetyl-CoA:acetate CoA-transferase (EC 2.8.3.8), encoded by RBAM_RS09845 [RBAM_019560].
- H(+) + NADH(2-) + (R)-methylmalonyl-CoA(5-) <=> CoA + NAD(+) + (S)-methylmalonate semialdehyde in the intracellular. 3-Oxopropanoate:NAD+ oxidoreductase (decarboxylating, CoA-acetylating) (EC 1.2.1.18), encoded by iolA [RBAM_036780].
- H(+) + NADH(2-) + 2-oxobutanoate <=> 2-hydroxybutyrate + NAD(+) in the intracellular. 2-Hydroxybutyrate:NAD+ oxidoreductase (EC 1.1.1.27), encoded by RBAM_RS01655 [RBAM_003290].
- H(+) + NADH(2-) + propanal <=> propan-1-ol + NAD(+) in the intracellular. Propane-1,3-diol:NAD+ 1-oxidoreductase (EC 1.1.1.1, 1.1.1.202), encoded by MetaCyc_GCM4_1742_MONOMER or MetaCyc_GCM4_587_MONOMER.
- (R)-methylmalonyl-CoA(5-) <=> (S)-methylmalonyl-CoA(5-) in the intracellular. Methylmalonyl-CoA epimerase (EC 5.1.99.1), encoded by mce [RBAM_022230].
- methylglyoxal + phosphate <=> glycerone phosphate in the intracellular. glycerone-phosphate phosphate-lyase (methylglyoxal-forming) (EC 4.2.3.3), encoded by mgsA [RBAM_020630] or MetaCyc_GCM4_2061_MONOMER.
- ATP + propionate <=> propanoyl phosphate + ADP in the intracellular. ATP:propanoate phosphotransferase (EC 2.7.2.1, 2.7.2.15), encoded by RBAM_RS13355 [RBAM_026400].
- ADP + phosphate + succinyl-CoA(5-) <=> CoA + succinate(2-) + ATP in the intracellular. Succinate:CoA ligase (ADP-forming) (EC 6.2.1.4, 6.2.1.5), encoded by sucC [RBAM_015920] or sucD [RBAM_015930].
- H(+) + CoA + succinate(2-) + GTP <=> GDP(2-) + phosphate + succinyl-CoA(5-) in the intracellular. Succinate:CoA ligase (GDP-forming) (EC 6.2.1.4), encoded by sucC [RBAM_015920] or sucD [RBAM_015930].